constrainedNodule (diCenzo-Lab/011_2023_Soybean_FBA): bja00480
Organism: an organism or community that the file does not name
5 reactions and 5 genes.
The model file names no subsystems; reactions are grouped by the subsystem or pathway that their identifiers have in BiGG, VMH, KEGG or MetaCyc, so a group may be only a fragment of its pathway.

- Bacteroid_atp + Bacteroid_cys__L + Bacteroid_glu__L → Bacteroid_adp + Bacteroid_glucys + Bacteroid_h + Bacteroid_pi in the cytosol. Bacteroid_GLUCYS, encoded by Bacteroid_blr1164.
- Bacteroid_atp + Bacteroid_glucys + Bacteroid_gly → Bacteroid_adp + Bacteroid_gthrd + Bacteroid_h + Bacteroid_pi in the cytosol. Bacteroid_GTHS, encoded by Bacteroid_bll0668.
- 2 Bacteroid_gthrd + Bacteroid_nadp ⇌ Bacteroid_gthox + Bacteroid_h + Bacteroid_nadph in the cytosol. Bacteroid_GTHOr, encoded by Bacteroid_blr3757.
- Bacteroid_icit + Bacteroid_nadp ⇌ Bacteroid_akg + Bacteroid_co2 + Bacteroid_nadph in the cytosol. Bacteroid_ICDHyr, encoded by Bacteroid_blr5747.
- 2 Bacteroid_gthrd + Bacteroid_h2o2 → Bacteroid_gthox + 2 Bacteroid_h2o in the cytosol. Bacteroid_GTHP, encoded by Bacteroid_bll4149.

Genes: Bacteroid_blr1164, Bacteroid_blr3757, Bacteroid_bll4149, Bacteroid_bll0668, Bacteroid_blr5747